# Cardiolipin Biosynthesis CL(8:0/a-15:0/i-22:0/25:0) (PW423401)

Organism: Mus musculus
Category: Metabolic
Propagated by homology from PW365221

## Summary
Cardiolipin (CL) is an important component of the inner mitochondrial membrane where it constitutes about 20% of the total lipid composition. It is essential for the optimal function of numerous enzymes that are involved in mitochondrial energy metabolism (Wikipedia). Cardiolipin biosynthesis occurs mainly in the mitochondria, but there also exists an alternative synthesis route for CDP-diacylglycerol that takes place in the endoplasmic reticulum. This second route may supplement this pathway. All membrane-localized enzymes are coloured dark green in the image. First, dihydroxyacetone phosphate (or glycerone phosphate) from glycolysis is used by the cytosolic enzyme glycerol-3-phosphate dehydrogenase [NAD(+)] to synthesize sn-glycerol 3-phosphate. Second, the mitochondrial outer membrane enzyme glycerol-3-phosphate acyltransferase esterifies an acyl-group to the sn-1 position of sn-glycerol 3-phosphate to form 1-acyl-sn-glycerol 3-phosphate (lysophosphatidic acid or LPA). Third, the enzyme 1-acyl-sn-glycerol-3-phosphate acyltransferase converts LPA into phosphatidic acid (PA or 1,2-diacyl-sn-glycerol 3-phosphate) by esterifying an acyl-group to the sn-2 position of the glycerol backbone. PA is then transferred to the inner mitochondrial membrane to continue cardiolipin synthesis. Fourth, magnesium-dependent phosphatidate cytidylyltransferase catalyzes the conversion of PA into CDP-diacylglycerol. Fifth, CDP-diacylglycerol--glycerol-3-phosphate 3-phosphatidyltransferase synthesizes phosphatidylglycerophosphate (PGP). Sixth, phosphatidylglycerophosphatase and protein-tyrosine phosphatase dephosphorylates PGP to form phosphatidylglycerol (PG). Last, cardiolipin synthase catalyzes the synthesis of cardiolipin by transferring a phosphatidyl group from a second CDP-diacylglycerol to PG. It requires a divalent metal cation cofactor.

## Reactions among these elements
1. Dihydroxyacetone phosphate + NADH => Glycerol 3-phosphate + NAD; catalyst: Glycerol-3-phosphate dehydrogenase [NAD(+)], cytoplasmic (Gpd1)
2. Octanoyl-CoA + Glycerol 3-phosphate => Coenzyme A + LysoPA(8:0/0:0); catalyst: Glycerol-3-phosphate acyltransferase (Gpam)
3. LysoPA(8:0/0:0) + Anteisopentadecanoyl-CoA => Coenzyme A + PA(8:0/a-15:0); catalyst: 1-Acyl-sn-glycerol-3-phosphate acyltransferase epsilon

## Proteins
Glycerol-3-phosphate dehydrogenase [NAD(+)], cytoplasmic (Gpd1, P13707); Glycerol-3-phosphate dehydrogenase [NAD(+)], cytoplasmic (Gpd1, Q5DTS5); 1-Acyl-sn-glycerol-3-phosphate acyltransferase epsilon (Agpat5, Q9D1E8); 1-acyl-sn-glycerol-3-phosphate acyltransferase epsilon (Agpat5, Q8CGN6); Phosphatidate cytidylyltransferase 2 (Cds2, Q99L43); Phosphatidate cytidylyltransferase 2 (Cds2, Q6NSU1); CDP-diacylglycerol--glycerol-3-phosphate 3-phosphatidyltransferase, mitochondrial (Pgs1, Q8BHF7); CDP-diacylglycerol--glycerol-3-phosphate 3-phosphatidyltransferase, mitochondrial (Pgs1, Q8R4R7); Phosphatidylglycerophosphatase and protein-tyrosine phosphatase 1 (Ptpmt1, Q66GT5); Phosphatidylglycerophosphatase and protein-tyrosine phosphatase 1 (Ptpmt1, Q9D622); Glycerol-3-phosphate acyltransferase; Cardiolipin synthase

## Genes in the diagram
Gpam, Crls1

## Metabolites
Anteisopentadecanoyl-CoA; Coenzyme A; Cytidine monophosphate; Cytidine triphosphate; Dihydroxyacetone phosphate; Glycerol 3-phosphate; Hydrogen Ion; LysoPA(8:0/0:0); NAD; NADH; Octanoyl-CoA; PA(8:0/a-15:0); PG(16:0/16:0); Phosphate; Pyrophosphate; Water